A KEGG organism pathway
Organism: Flavobacterium psychrophilum V4-24 (Prokaryotes > Bacteria > Bacteroidota > Flavobacterium)
The steps and any description are KEGG's general ones. This genome's genes are matched to them by orthology.
Only part of this genome's gene assignments is listed here.

[Reaction sequence 1 (genes listed for only part of it)]
Step 1: UDP-N-acetyl-alpha-D-glucosamine => UDP-3-O-(3-hydroxytetradecanoyl)-N-acetylglucosamine. (3R)-3-Hydroxytetradecanoyl-[acyl-carrier protein] + UDP-N-acetyl-alpha-D-glucosamine <=> Acyl-carrier protein + UDP-3-O-(3-hydroxytetradecanoyl)-N-acetylglucosamine (R04567, EC 2.3.1.129). Catalysed by UDP-N-acetylglucosamine acyltransferase: IA04_04500.
Step 2: UDP-3-O-(3-hydroxytetradecanoyl)-N-acetylglucosamine => UDP-3-O-(3-hydroxytetradecanoyl)-D-glucosamine. UDP-3-O-(3-hydroxytetradecanoyl)-N-acetylglucosamine + H2O <=> UDP-3-O-(3-hydroxytetradecanoyl)-D-glucosamine + Acetate (R04587, EC 3.5.1.108). Catalysed by UDP-3-O-[3-hydroxymyristoyl] N-acetylglucosamine deacetylase / 3-hydroxyacyl-[acyl-carrier-protein] dehydratase: IA04_04505.
Step 3: UDP-3-O-(3-hydroxytetradecanoyl)-D-glucosamine => UDP-2,3-bis(3-hydroxytetradecanoyl)glucosamine. UDP-3-O-(3-hydroxytetradecanoyl)-D-glucosamine + (3R)-3-Hydroxytetradecanoyl-[acyl-carrier protein] <=> UDP-2,3-bis(3-hydroxytetradecanoyl)glucosamine + Acyl-carrier protein (R04550, EC 2.3.1.191). Catalysed by UDP-3-O-[3-hydroxymyristoyl] glucosamine N-acyltransferase: IA04_04490, IA04_04510, IA04_07655.
Step 4: UDP-2,3-bis(3-hydroxytetradecanoyl)glucosamine => Lipid X. UDP-2,3-bis(3-hydroxytetradecanoyl)glucosamine + H2O <=> UMP + Lipid X (R04549, EC 3.6.1.54). Catalysed by UDP-2,3-diacylglucosamine hydrolase: IA04_11645.
Step 5: UDP-2,3-bis(3-hydroxytetradecanoyl)glucosamine + Lipid X => Lipid A disaccharide. UDP-2,3-bis(3-hydroxytetradecanoyl)glucosamine + Lipid X <=> UDP + Lipid A disaccharide (R04606, EC 2.4.1.182). Catalysed by lipid-A-disaccharide synthase: IA04_11430.
Step 6: Lipid A disaccharide => 2,3,2'3'-Tetrakis(3-hydroxytetradecanoyl)-D-glucosaminyl-1,6-beta-D-glucosamine 1,4'-bisphosphate. ATP + Lipid A disaccharide <=> ADP + 2,3,2'3'-Tetrakis(3-hydroxytetradecanoyl)-D-glucosaminyl-1,6-beta-D-glucosamine 1,4'-bisphosphate (R04657, EC 2.7.1.130). Catalysed by tetraacyldisaccharide 4'-kinase: IA04_06990.
Step 7: 2,3,2'3'-Tetrakis(3-hydroxytetradecanoyl)-D-glucosaminyl-1,6-beta-D-glucosamine 1,4'-bisphosphate => 3-Deoxy-D-manno-octulosonyl-lipid IV(A). 2,3,2'3'-Tetrakis(3-hydroxytetradecanoyl)-D-glucosaminyl-1,6-beta-D-glucosamine 1,4'-bisphosphate + CMP-3-deoxy-D-manno-octulosonate <=> 3-Deoxy-D-manno-octulosonyl-lipid IV(A) + CMP (R04658, EC 2.4.99.12). Catalysed by 3-deoxy-D-manno-octulosonic-acid transferase: IA04_01920.
Step 8: 3-Deoxy-D-manno-octulosonyl-lipid IV(A) => KDO2-lipid IVA. 3-Deoxy-D-manno-octulosonyl-lipid IV(A) + CMP-3-deoxy-D-manno-octulosonate <=> KDO2-lipid IVA + CMP (R05074, EC 2.4.99.13). Catalysed by 3-deoxy-D-manno-octulosonic-acid transferase: IA04_01920.
Step 9: KDO2-lipid IVA => Lauroyl-KDO2-lipid IV(A). Dodecanoyl-[acyl-carrier protein] + KDO2-lipid IVA <=> Lauroyl-KDO2-lipid IV(A) + Acyl-carrier protein (R05146, EC 2.3.1.241). Catalysed by Kdo2-lipid IVA lauroyltransferase/acyltransferase: IA04_03935.
Step 10: Lauroyl-KDO2-lipid IV(A) => KDO2-lipid A. Reaction R05075.

[Further reactions]
  Octadecanoyl-[acyl-carrier protein] + H. pylori KDO2-lipid IVA <=> Stearoyl-KDO2-lipid IVA + Acyl-carrier protein (R12193, EC 2.3.1.-). Catalysed by Kdo2-lipid IVA lauroyltransferase/acyltransferase: IA04_03935.
  3-Deoxy-D-manno-octulosonyl-lipid IV(A) + CMP-3-deoxy-D-manno-octulosonate <=> Di[3-deoxy-D-manno-octulosonyl]-lipid IV(A) + CMP (R06285, EC 2.4.99.13). Catalysed by 3-deoxy-D-manno-octulosonic-acid transferase: IA04_01920.

This pathway is Lipopolysaccharide biosynthesis - Flavobacterium psychrophilum V4-24.
KEGG pathway fpw00540
Class: Metabolism > Glycan biosynthesis and metabolism
